One subsystem of AGORA2 Escherichia coli P0304777 3, a genome-scale metabolic model of Escherichia coli P0304777 3, version 2.01: 10 reactions and 8 genes.

1. acetyl-CoA C-acyltransferase (butanoyl-CoA) (r), EC 2.3.1.16
   Acetyl-CoA + Butanoyl-CoA <=> 3-Oxohexanoyl-CoA + CoA  (cytosol)
   Genes: (ECP03047773_RS10770 or ECP03047773_RS02950 or ECP03047773_RS11335) or (ECP03047773_RS11335 or ECP03047773_RS02950 or ECP03047773_RS10770 or ECP03047773_RS07980)

2. acetyl-CoA C-acyltransferase (hexanoyl-CoA) (r), EC 2.3.1.16
   Acetyl-CoA + Hexanoyl-CoA (n-C6:0CoA) <=> 3-Oxooctanoyl-CoA + CoA  (cytosol)
   Genes: ECP03047773_RS11335 or ECP03047773_RS10770 or ECP03047773_RS02950

3. acetyl-CoA C-acyltransferase (octanoyl-CoA) (r), EC 2.3.1.16
   Acetyl-CoA + Octanoyl-CoA (n-C8:0CoA) <=> 3-Oxodecanoyl-CoA + CoA  (cytosol)
   Genes: ECP03047773_RS11335 or ECP03047773_RS10770 or ECP03047773_RS02950

4. acetyl-CoA C-acyltransferase (decanoyl-CoA) (r), EC 2.3.1.16
   Acetyl-CoA + Decanoyl-CoA (n-C10:0CoA) <=> 3-Oxododecanoyl-CoA + CoA  (cytosol)
   Genes: ECP03047773_RS11335 or ECP03047773_RS10770 or ECP03047773_RS02950

5. acetyl-CoA C-acyltransferase (dodecanoyl-CoA) (r), EC 2.3.1.16
   Acetyl-CoA + Dodecanoyl-CoA (n-C12:0CoA) <=> 3-Oxotetradecanoyl-CoA + CoA  (cytosol)
   Genes: ECP03047773_RS10770 or ECP03047773_RS02950 or ECP03047773_RS11335

6. acetyl-CoA C-acyltransferase (tetradecanoyl-CoA) (r), EC 2.3.1.16
   Acetyl-CoA + Tetradecanoyl-CoA (n-C14:0CoA) <=> 3-oxopalmitoyl-CoA(4-) + CoA  (cytosol)
   Genes: ECP03047773_RS02950 or ECP03047773_RS10770 or ECP03047773_RS11335

7. Acetyl Coenzyme A Acp Transacylase, EC 2.3.1.38
   acyl carrier protein + Acetyl-CoA <=> Acetyl-ACP + CoA  (cytosol)
   Genes: ECP03047773_RS17105 and ECP03047773_RS17085

8. Butyrobetainyl-CoA conversion to crotonobetainyl-CoA
   gamma-butyrobetainyl-CoA + NAD+ <=> crotonobetainyl-CoA + H+ + NADH  (cytosol)

9. crotonobetainyl-CoA: carnitine CoA transferase, EC 2.8.3.21
   L-Carnitine + crotonobetainyl-CoA <=> L-Carnitinyl-CoA + crotonobetaine  (cytosol)
   Genes: ECP03047773_RS22050

10. Malonyl Coenzyme A-Acp Transacylase, EC 2.3.1.85
   acyl carrier protein + Malonyl-CoA <=> CoA + Malonyl-[acyl-carrier protein]  (cytosol)
   Genes: ECP03047773_RS17100

Subsystem: Fatty acid oxidation